AGORA2 Streptococcus salivarius 57 I: Thiamine metabolism
Organism: Streptococcus salivarius 57 I
7 reactions and 4 genes.

- 5-amino-1-(5-phospho-D-ribosyl)imidazole + H2O + NAD+ => 4-Amino-2-methyl-5-phosphomethylpyrimidine + 2 Formate + 3 H+ + NADH in the cytosol. 4-amino-2-methyl-5-phosphomethylpyrimidine synthetase, no gene assigned.
- 4-Amino-2-methyl-5-phosphomethylpyrimidine + ATP => 2-Methyl-4-amino-5-hydroxymethylpyrimidine diphosphate + ADP in the cytosol. phosphomethylpyrimidine kinase (EC 2.7.4.7), encoded by 1046629.4.1815_18.peg.
- 2-Methyl-4-amino-5-hydroxymethylpyrimidine diphosphate + 4-Methyl-5-(2-phosphoethyl)-thiazole + H+ => Diphosphate + Thiamin monophosphate in the cytosol. thiamine-phosphate diphosphorylase (EC 2.5.1.3), no gene assigned.
- ATP + Thiamin monophosphate => ADP + Thiamine diphosphate in the cytosol. thiamine-phosphate kinase (EC 2.7.4.16), no gene assigned.
- Adenylyl-[ThiS protein] + S-sulfanylcysteine-[IscS protein] + NADPH <=> AMP + HS-[IscS protein] + NADP+ + Thiocarboxy-[ThiS protein] in the cytosol. tRNA uracil 4-sulfurtransferase, encoded by 1046629.4.1581_21.peg.
- ATP + L-cysteine + 1-deoxy-D-xylulose 5-phosphate + L-tyrosine => 4-Hydroxy-benzyl alcohol + 4-Methyl-5-(2-phosphoethyl)-thiazole + L-alanine + AMP + CO2 + H2O + H+ + Diphosphate in the cytosol. thiazole phosphate synthesis, encoded by unknown genes and Streptococcus_salivarius_57_I__.RAST.CDS.570.
- ATP + Thiamin => AMP + H+ + Thiamine diphosphate in the cytosol. Thiamin Pyrophosphokinase (Ec 2.7.6.2), encoded by Streptococcus_salivarius_57_I__.RAST.CDS.211.

Genes: 1046629.4.1815_18.peg, 1046629.4.1581_21.peg, Streptococcus_salivarius_57_I__.RAST.CDS.570, Streptococcus_salivarius_57_I__.RAST.CDS.211